Path2Models BMID000000140521: Benzoxazinoid biosynthesis
Organism: Tepidanaerobacter acetatoxydans (strain DSM 21804 / JCM 16047 / Re1)
1 reaction and 1 gene.
The model assigns no subsystems; reactions are grouped by the KEGG pathway of their KEGG reaction, so a group may be only a fragment of its pathway. Arrows are two-way because the pipeline did not curate directions.

- indole + D-glyceraldehyde 3-phosphate ⇌ (1S,2R)-1-C-(indol-3-yl)glycerol 3-phosphate(2-) in the intracellular. (1S,2R)-1-C-(indol-3-yl)glycerol 3-phosphate D-glyceraldehyde-3-phosphate-lyase (EC 4.1.2.8, 4.2.1.20), encoded by TepRe1_1621. KEGG R02340.